# Cardiolipin Biosynthesis CL(a-13:0/i-24:0/a-17:0/i-17:0) (SMP0048865, PW049773)

Organism: Homo sapiens
Category: Disease

## Summary
Cardiolipin (CL) is an important component of the inner mitochondrial membrane where it constitutes about 20% of the total lipid composition. It is essential for the optimal function of numerous enzymes that are involved in mitochondrial energy metabolism. (Wikipedia) Cardiolipin biosynthesis occurs mainly in the mitochondria, but there also exists an alternative synthesis route for CDP-diacylglycerol that takes place in the endoplasmic reticulum. This second route may supplement this pathway. All membrane-localized enzymes are coloured dark green in the image. First, dihydroxyacetone phosphate (or glycerone phosphate) from glycolysis is used by the cytosolic enzyme glycerol-3-phosphate dehydrogenase [NAD(+)] to synthesize sn-glycerol 3-phosphate. Second, the mitochondrial outer membrane enzyme glycerol-3-phosphate acyltransferase esterifies an acyl-group to the sn-1 position of sn-glycerol 3-phosphate to form 1-acyl-sn-glycerol 3-phosphate (lysophosphatidic acid or LPA). Third, the enzyme 1-acyl-sn-glycerol-3-phosphate acyltransferase converts LPA into phosphatidic acid (PA or 1,2-diacyl-sn-glycerol 3-phosphate) by esterifying an acyl-group to the sn-2 position of the glycerol backbone. PA is then transferred to the inner mitochondrial membrane to continue cardiolipin synthesis. Fourth, magnesium-dependent phosphatidate cytidylyltransferase catalyzes the conversion of PA into CDP-diacylglycerol. Fifth, CDP-diacylglycerol--glycerol-3-phosphate 3-phosphatidyltransferase synthesizes phosphatidylglycerophosphate (PGP). Sixth, phosphatidylglycerophosphatase and protein-tyrosine phosphatase dephosphorylates PGP to form phosphatidylglycerol (PG). Last, cardiolipin synthase catalyzes the synthesis of cardiolipin by transferring a phosphatidyl group from a second CDP-diacylglycerol to PG. It requires a divalent metal cation cofactor. Newly synthesized cardiolipins undergo remodeling, a process carried out by the enzyme tafazzin. A mutated tafazzin gene disrupts this post-synthetic remodeling and causes Barth syndrome (BTHS), an X-linked human disease (PMID: 16973164). BTHS patients seem to lack acyl specificity and consequently, many potential cardiolipin species can exist (PMID: 16226238).

## Reactions
1. NADH + Dihydroxyacetone phosphate + Hydrogen Ion => NAD + Glycerol 3-phosphate; catalysed by Glycerol-3-phosphate dehydrogenase [NAD(+)], cytoplasmic (GPD1)
2. Anteisotridecanoyl-CoA + Glycerol 3-phosphate => Coenzyme A + LPA(a-13:0/0:0); catalysed by Glycerol-3-phosphate acyltransferase 1, mitochondrial (GPAM)
3. Isotetracosanoyl-CoA + LPA(a-13:0/0:0) => Coenzyme A + PA(a-13:0/i-24:0); catalysed by 1-acyl-sn-glycerol-3-phosphate acyltransferase epsilon (AGPAT5)
4. PA(a-13:0/i-24:0) + Cytidine triphosphate => CDP-DG(a-13:0/i-24:0) + Pyrophosphate; catalysed by Phosphatidate cytidylyltransferase 2 (CDS2); EC 2.7.7.41
5. CDP-DG(a-13:0/i-24:0) + Glycerol 3-phosphate => Cytidine monophosphate + PGP(a-13:0/i-24:0); catalysed by CDP-diacylglycerol--glycerol-3-phosphate 3-phosphatidyltransferase, mitochondrial (PGS1); EC 2.7.8.5
6. Water + PGP(a-13:0/i-24:0) => PG(a-13:0/i-24:0) + Phosphate; catalysed by Phosphatidylglycerophosphatase and protein-tyrosine phosphatase 1 (PTPMT1)
7. CDP-DG(a-17:0/i-17:0) + PG(a-13:0/i-24:0) => Cytidine monophosphate + CL(a-13:0/i-24:0/a-17:0/i-17:0); catalysed by Cardiolipin synthase (CRLS1)

## Linked pathways
Glycolysis via Dihydroxyacetone phosphate

## Proteins
Phosphatidate cytidylyltransferase 2 (CDS2, O95674); Cardiolipin synthase (CRLS1, Q9UJA2); CDP-diacylglycerol--glycerol-3-phosphate 3-phosphatidyltransferase, mitochondrial (PGS1, Q32NB8); Glycerol-3-phosphate acyltransferase 1, mitochondrial (GPAM, Q9HCL2); Glycerol-3-phosphate dehydrogenase [NAD(+)], cytoplasmic (GPD1, P21695); Phosphatidylglycerophosphatase and protein-tyrosine phosphatase 1 (PTPMT1, Q8WUK0); 1-acyl-sn-glycerol-3-phosphate acyltransferase epsilon (AGPAT5, Q9NUQ2)

## Metabolites
Anteisotridecanoyl-CoA; CDP-DG(a-13:0/i-24:0); CDP-DG(a-17:0/i-17:0); CL(a-13:0/i-24:0/a-17:0/i-17:0); Coenzyme A; Cytidine monophosphate; Cytidine triphosphate; Dihydroxyacetone phosphate; Glycerol 3-phosphate; Hydrogen Ion; Isotetracosanoyl-CoA; LPA(a-13:0/0:0); NAD; NADH; PA(a-13:0/i-24:0); PG(a-13:0/i-24:0); PGP(a-13:0/i-24:0); Phosphate; Pyrophosphate; Water

## References
PMID 16678169, PMID 21173190, PMID 22409430, PMID 18238778, PMID 16460752, PMID 24549054, PMID 7772607, PMID 14702039, PMID 17974005